Transport, periplasmatic in Salmonella enterica subsp enterica serovar Mississippi str 2010K 1406 (part 1 of 2)
Subsystem of AGORA2 Salmonella enterica subsp enterica serovar Mississippi str 2010K 1406, a genome-scale metabolic model of Salmonella enterica subsp enterica serovar Mississippi str 2010K 1406, version 2.01. It holds 437 reactions.

1. (S)-propane-1,2-diol diffusion extracellular to periplasm (12PPD_Stex)
   (S)-propane-1,2-diol [extracellular space] <-> (S)-propane-1,2-diol [periplasm]

2. S-Propane-1,2-diol facilitated transport, periplasmatic (12PPDtpp)
   (S)-propane-1,2-diol [periplasm] <-> (S)-propane-1,2-diol [cytosol]

3. 1,5-Diaminopentane diffusion extracellular to periplasm (15DAPtex)
   1,5-Diaminopentane [extracellular space] <-> 1,5-Diaminopentane [periplasm]

4. Lysine/Cadaverine antiporter, periplasmatic (CADVtpp)
   1,5-Diaminopentane [cytosol] + proton [periplasm] + L-lysine [periplasm] <-> 1,5-Diaminopentane [periplasm] + proton [cytosol] + L-lysine [cytosol]

5. L-lysine reversible transport via proton symport, periplasmatic (LYSt2rpp)
   proton [periplasm] + L-lysine [periplasm] <-> proton [cytosol] + L-lysine [cytosol]

6. L-lysine transport out via proton antiport (cytoplasm to extracellular), periplasmatic (LYSt3pp)
   proton [periplasm] + L-lysine [cytosol] -> proton [cytosol] + L-lysine [periplasm]

7. L-lysine diffusion extracellular to periplasm (LYS_Ltex)
   L-lysine [extracellular space] <-> L-lysine [periplasm]

8. 1,5-Diaminopentane (cadaverine) export, periplasmatic (15DAPtpp)
   1,5-Diaminopentane [cytosol] -> 1,5-Diaminopentane [periplasm]

9. 2-Dehydro-3-deoxy-D-gluconate diffusion extracellular to periplasm (2DDGLCNtex)
   2-Dehydro-3-deoxy-D-gluconate [extracellular space] <-> 2-Dehydro-3-deoxy-D-gluconate [periplasm]

10. 2-dehydro-3-deoxy-D-gluconate transport via proton symport, reversible, periplasmatic (DDGLCNt2rpp)
   2-Dehydro-3-deoxy-D-gluconate [periplasm] + proton [periplasm] <-> 2-Dehydro-3-deoxy-D-gluconate [cytosol] + proton [cytosol]

11. 2-Demethylmenaquinone 8 diffusion extracellular to periplasm (2DMMQ8tex)
   2-Demethylmenaquinone 8 [extracellular space] <-> 2-Demethylmenaquinone 8 [periplasm]

12. 2-Demethylmenaquinone 8 uptake via ABC transporter, periplasmatic (2DMMQ8abcpp)
   2-Demethylmenaquinone 8 [periplasm] + ATP [cytosol] + Water [cytosol] -> 2-Demethylmenaquinone 8 [cytosol] + ADP [cytosol] + proton [cytosol] + hydrogenphosphate [cytosol]

13. (3,4-dihydroxyphenyl)acetate diffusion extracellular to periplasm (34DHPHAtex)
   (3,4-dihydroxyphenyl)acetate [extracellular space] <-> (3,4-dihydroxyphenyl)acetate [periplasm]

14. (3,4-dihydroxyphenyl)acetate transport in via proton symport reversible, periplasmatic (34DHPHAt2rpp)
   (3,4-dihydroxyphenyl)acetate [periplasm] + proton [periplasm] <-> (3,4-dihydroxyphenyl)acetate [cytosol] + proton [cytosol]

15. L-dopa diffusion extracellular to periplasm (34DHPHEtex)
   L-dopa [extracellular space] <-> L-dopa [periplasm]

16. L-Dopa/Dopamine antiport, periplasmatic (DOPA34DHPHEtpp)
   L-dopa [periplasm] + Dopamine [cytosol] <-> L-dopa [cytosol] + Dopamine [periplasm]

17. Dopamine diffusion extracellular to periplasm (DOPAtex)
   Dopamine [extracellular space] <-> Dopamine [periplasm]

18. 3-Hydroxyphenylacetate diffusion extracellular to periplasm (3HPHACtex)
   3-Hydroxyphenylacetate [extracellular space] <-> 3-Hydroxyphenylacetate [periplasm]

19. 3-Hydroxyphenylacetate transport in via proton symport reversible, periplasmatic (33HPHACt2rpp)
   3-Hydroxyphenylacetate [periplasm] + proton [periplasm] <-> 3-Hydroxyphenylacetate [cytosol] + proton [cytosol]

20. 4-Aminobutanoate diffusion extracellular to periplasm (4ABUTtex)
   4-Aminobutanoate [extracellular space] <-> 4-Aminobutanoate [periplasm]

21. Transport of 4-Aminobutyrate  via Proton Symport, Reversible, periplasmatic (ABUTt2rpp)
   4-Aminobutanoate [periplasm] + proton [periplasm] <-> 4-Aminobutanoate [cytosol] + proton [cytosol]

22. 5-aminosalicylic acid (Mesalamine) diffusion extracellular to periplasm (5ASAtex)
   5-Aminosalicylic Acid (Mesalamine) [extracellular space] <-> 5-Aminosalicylic Acid (Mesalamine) [periplasm]

23. 5-aminosalicylic acid permease, periplasmatic (5ASAppp)
   5-Aminosalicylic Acid (Mesalamine) [periplasm] <-> 5-Aminosalicylic Acid (Mesalamine) [cytosol]

24. 5-Fluorouracil diffusion extracellular to periplasm (5FURAtex)
   5-Fluorouracil [extracellular space] <-> 5-Fluorouracil [periplasm]

25. 5-Fluorouracil transport via Faciliated Diffusion, periplasmatic (5FURAtpp)
   5-Fluorouracil [periplasm] <-> 5-Fluorouracil [cytosol]

26. 7-Aminoclonazepam diffusion extracellular to periplasm (7A_CZPtex)
   7-Aminoclonazepam [extracellular space] <-> 7-Aminoclonazepam [periplasm]

27. N-Acetyl-5-Aminosalicylic Acid permease, periplasmatic (AC5ASAppp)
   N-Acetyl-5-Aminosalicylic Acid [cytosol] <-> N-Acetyl-5-Aminosalicylic Acid [periplasm]

28. N-Acetyl-5-Aminosalicylic Acid diffusion extracellular to periplasm (AC5ASAtex)
   N-Acetyl-5-Aminosalicylic Acid [extracellular space] <-> N-Acetyl-5-Aminosalicylic Acid [periplasm]

29. acetaldehyde diffusion extracellular to periplasm (ACALDtex)
   Acetaldehyde [extracellular space] <-> Acetaldehyde [periplasm]

30. Acetaldehyde Reversible Transport, periplasmatic (ACALDtpp)
   Acetaldehyde [periplasm] <-> Acetaldehyde [cytosol]

31. N-acetyl-D-glucosamine diffusion extracellular to periplasm (ACGAMtex)
   N-acetyl-D-glucosamine [extracellular space] <-> N-acetyl-D-glucosamine [periplasm]

32. N-acetylglucosamine transport via proton symport irreversible, periplasmatic (ACGAMt2pp)
   N-acetyl-D-glucosamine [periplasm] + proton [periplasm] -> N-acetyl-D-glucosamine [cytosol] + proton [cytosol]

33. N-Acetyl-D-glucosamine transport via PEP:Pyr PTS, periplasmatic (ACGAptspp)
   N-acetyl-D-glucosamine [periplasm] + Phosphoenolpyruvate [cytosol] -> N-acetyl-D-glucosamine 6-phosphate(2-) [cytosol] + Pyruvate [cytosol]

34. Transport of Pyruvate Reversible via Proton Symport, periplasmatic (PYRt2rpp)
   proton [periplasm] + Pyruvate [periplasm] <-> proton [cytosol] + Pyruvate [cytosol]

35. N-Acetylisoniazid permease, periplasmatic (ACISNZDppp)
   N-Acetylisoniazid [cytosol] <-> N-Acetylisoniazid [periplasm]

36. N-Acetylisoniazid diffusion extracellular to periplasm (ACISNZDtex)
   N-Acetylisoniazid [extracellular space] <-> N-Acetylisoniazid [periplasm]

37. N-acetylneuraminate diffusion extracellular to periplasm (ACNAMtex)
   N-acetylneuraminate [extracellular space] <-> N-acetylneuraminate [periplasm]

38. N-acetylneuraminic acid uptake via ABC transporter, periplasmatic (ACNAMabcpp)
   N-acetylneuraminate [periplasm] + ATP [cytosol] + Water [cytosol] -> N-acetylneuraminate [cytosol] + ADP [cytosol] + proton [cytosol] + hydrogenphosphate [cytosol]

39. acetate diffusion extracellular to periplasm (ACtex)
   Acetate [extracellular space] <-> Acetate [periplasm]

40. acetate transporter, periplasmatic (ACtrpp)
   Acetate [periplasm] <-> Acetate [cytosol]

41. Adenine diffusion extracellular to periplasm (ADEtex)
   Adenine [extracellular space] <-> Adenine [periplasm]

42. Adenosine diffusion extracellular to periplasm (ADNtex)
   Adenosine [extracellular space] <-> Adenosine [periplasm]

43. Adenosine Transport Cnt3, periplasmatic (ADNCNT3tcpp)
   Adenosine [periplasm] + proton [periplasm] <-> Adenosine [cytosol] + proton [cytosol]

44. Adenosylcobalamin diffusion extracellular to periplasm (ADOCBLtex)
   Adenosylcobalamin [extracellular space] <-> Adenosylcobalamin [periplasm]

45. Adenosylcobalamin transport via ABC system, periplasmatic (ADOCBLabcpp)
   Adenosylcobalamin [periplasm] + ATP [cytosol] + Water [cytosol] -> Adenosylcobalamin [cytosol] + ADP [cytosol] + proton [cytosol] + hydrogenphosphate [cytosol]

46. Release of B12 by SIMPle Diffusion, periplasmatic (CBLTDepp)
   Adenosylcobalamin [cytosol] -> Adenosylcobalamin [periplasm]

47. 2-Oxoglutarate diffusion extracellular to periplasm (AKGtex)
   2-Oxoglutarate [extracellular space] <-> 2-Oxoglutarate [periplasm]

48. 2-oxoglutarate reversible transport via symport, periplasmatic (AKGt2rpp)
   2-Oxoglutarate [periplasm] + proton [periplasm] <-> 2-Oxoglutarate [cytosol] + proton [cytosol]

49. L-alanyl-L-aspartate diffusion extracellular to periplasm (ALAASPtex)
   L-alanyl-L-aspartate [extracellular space] <-> L-alanyl-L-aspartate [periplasm]

50. L-alanyl-L-aspartate transport via ABC system, periplasmatic (ALAASPabcpp)
   L-alanyl-L-aspartate [periplasm] + ATP [cytosol] + Water [cytosol] -> ADP [cytosol] + L-alanyl-L-aspartate [cytosol] + proton [cytosol] + hydrogenphosphate [cytosol]

51. L-alanyl-L-glutamine diffusion extracellular to periplasm (ALAGLNtex)
   L-alanyl-L-glutamine [extracellular space] <-> L-alanyl-L-glutamine [periplasm]

52. L-alanyl-L-glutamine transport via ABC system, periplasmatic (ALAGLNabcpp)
   L-alanyl-L-glutamine [periplasm] + ATP [cytosol] + Water [cytosol] -> ADP [cytosol] + L-alanyl-L-glutamine [cytosol] + proton [cytosol] + hydrogenphosphate [cytosol]

53. L-alanyl-L-glutamate diffusion extracellular to periplasm (ALAGLUtex)
   L-alanyl-L-glutamate [extracellular space] <-> L-alanyl-L-glutamate [periplasm]

54. L-alanyl-L-glutamate transport via ABC system, periplasmatic (ALAGLUabcpp)
   L-alanyl-L-glutamate [periplasm] + ATP [cytosol] + Water [cytosol] -> ADP [cytosol] + L-alanyl-L-glutamate [cytosol] + proton [cytosol] + hydrogenphosphate [cytosol]

55. L-alanylglycine diffusion extracellular to periplasm (ALAGLYtex)
   L-alanylglycine [extracellular space] <-> L-alanylglycine [periplasm]

56. L-alanylglycine transport via ABC system, periplasmatic (ALAGLYabcpp)
   L-alanylglycine [periplasm] + ATP [cytosol] + Water [cytosol] -> ADP [cytosol] + L-alanylglycine [cytosol] + proton [cytosol] + hydrogenphosphate [cytosol]

57. L-alanyl-L-histidine diffusion extracellular to periplasm (ALAHIStex)
   L-alanyl-L-histidine [extracellular space] <-> L-alanyl-L-histidine [periplasm]

58. L-alanyl-L-histidine transport via ABC system, periplasmatic (ALAHISabcpp)
   L-alanyl-L-histidine [periplasm] + ATP [cytosol] + Water [cytosol] -> ADP [cytosol] + L-alanyl-L-histidine [cytosol] + proton [cytosol] + hydrogenphosphate [cytosol]

59. L-alanyl-L-leucine diffusion extracellular to periplasm (ALALEUtex)
   L-alanyl-L-leucine [extracellular space] <-> L-alanyl-L-leucine [periplasm]

60. L-alanyl-L-leucine transport via ABC system, periplasmatic (ALALEUabcpp)
   L-alanyl-L-leucine [periplasm] + ATP [cytosol] + Water [cytosol] -> ADP [cytosol] + L-alanyl-L-leucine [cytosol] + proton [cytosol] + hydrogenphosphate [cytosol]

61. L-alanyl-L-threonine diffusion extracellular to periplasm (ALATHRtex)
   L-alanyl-L-threonine [extracellular space] <-> L-alanyl-L-threonine [periplasm]

62. L-alanyl-L-threonine transport via ABC system, periplasmatic (ALATHRabcpp)
   L-alanyl-L-threonine [periplasm] + ATP [cytosol] + Water [cytosol] -> ADP [cytosol] + L-alanyl-L-threonine [cytosol] + proton [cytosol] + hydrogenphosphate [cytosol]

63. D-alanine diffusion extracellular to periplasm (ALA_Dtex)
   D-alanine [extracellular space] <-> D-alanine [periplasm]

64. D-Alanine Transport via Proton Symport, periplasmatic (DALAt2rpp)
   D-alanine [periplasm] + proton [periplasm] <-> D-alanine [cytosol] + proton [cytosol]

65. L-alanine diffusion extracellular to periplasm (ALA_Ltex)
   L-alanine [extracellular space] <-> L-alanine [periplasm]

66. Transport of Alanine via Pat4, periplasmatic (ALAPAT4tepp)
   L-alanine [periplasm] <-> L-alanine [cytosol]

67. L-alanine transport in via proton symport, periplasmatic (ALAt2pp)
   L-alanine [periplasm] + proton [periplasm] -> L-alanine [cytosol] + proton [cytosol]

68. Allantoin diffusion extracellular to periplasm (ALLTNtex)
   Allantoin [extracellular space] <-> Allantoin [periplasm]

69. Allatoin transport in via proton symport, periplasmatic (ALLTNt2rpp)
   Allantoin [periplasm] + proton [periplasm] <-> Allantoin [cytosol] + proton [cytosol]

70. 7-Amino Nitrozepam diffusion extracellular to periplasm (ANZPtex)
   7-Amino Nitrozepam [extracellular space] <-> 7-Amino Nitrozepam [periplasm]

71. Arabinotriose diffusion extracellular to periplasm (ARABTTRtex)
   Arabinotriose [extracellular space] <-> Arabinotriose [periplasm]

72. D-Arabinose diffusion extracellular to periplasm (ARAB_Dtex)
   D-Arabinose [extracellular space] <-> D-Arabinose [periplasm]

73. D-Arabinose transport via proton symport, periplasmatic (ARABDt2pp)
   D-Arabinose [periplasm] + proton [periplasm] <-> D-Arabinose [cytosol] + proton [cytosol]

74. L-arabinose diffusion extracellular to periplasm (ARAB_Ltex)
   L-arabinose [extracellular space] <-> L-arabinose [periplasm]

75. L-arabinose transport via ABC system, periplasmatic (ARBabcpp), EC 3.6.3.17
   L-arabinose [periplasm] + ATP [cytosol] + Water [cytosol] -> ADP [cytosol] + L-arabinose [cytosol] + proton [cytosol] + hydrogenphosphate [cytosol]

76. Arbutin diffusion extracellular to periplasm (ARBTtex)
   Arbutin [extracellular space] <-> Arbutin [periplasm]

77. arbutin transport via PEP:Pyr PTS, periplasmatic (ARBTptspp)
   Arbutin [periplasm] + Phosphoenolpyruvate [cytosol] -> Arbutin 6-phosphate [cytosol] + Pyruvate [cytosol]

78. L-arginine diffusion extracellular to periplasm (ARG_Ltex)
   L-arginine [extracellular space] <-> L-arginine [periplasm]

79. Y+Lat2 Utilized Transport, periplasmatic (r1667pp)
   L-arginine [periplasm] + Ornithine [cytosol] <-> L-arginine [cytosol] + Ornithine [periplasm]

80. ornithine transport via ABC system, periplasmatic (ORNabcpp), EC 3.6.3.21
   ATP [cytosol] + Water [cytosol] + Ornithine [periplasm] -> ADP [cytosol] + proton [cytosol] + Ornithine [cytosol] + hydrogenphosphate [cytosol]

81. orntithine reversible transport in via proton symport, periplasmatic (ORNt2rpp)
   proton [periplasm] + Ornithine [periplasm] <-> proton [cytosol] + Ornithine [cytosol]

82. putrescine/ornithine antiporter, periplasmatic (PTRCORNt7pp)
   Ornithine [cytosol] + Putrescine [periplasm] <-> Ornithine [periplasm] + Putrescine [cytosol]

83. Ornithine diffusion extracellular to periplasm (ORNtex)
   Ornithine [extracellular space] <-> Ornithine [periplasm]

84. L-aspartate diffusion extracellular to periplasm (ASP_Ltex)
   L-aspartate [extracellular space] <-> L-aspartate [periplasm]

85. L-aspartate transport via ABC system, periplasmatic (ASPabcpp), EC 3.6.3.21
   L-aspartate [periplasm] + ATP [cytosol] + Water [cytosol] -> ADP [cytosol] + L-aspartate [cytosol] + proton [cytosol] + hydrogenphosphate [cytosol]

86. Aspartate transport via proton symport (2 H) irreversible, periplasmatic (ASPt2_2ipp)
   L-aspartate [periplasm] + 2 proton [periplasm] -> L-aspartate [cytosol] + 2 proton [cytosol]

87. L-asparate transport via proton symport (3 H), periplasmatic (ASPt2_3pp)
   L-aspartate [periplasm] + 3 proton [periplasm] -> L-aspartate [cytosol] + 3 proton [cytosol]

88. (R)-3-hydroxybutyrate diffusion extracellular to periplasm (BHBtex)
   (R)-3-hydroxybutyrate [extracellular space] <-> (R)-3-hydroxybutyrate [periplasm]

89. Transport of (R)-3-hydroxybutanoate [extraorganism-cytosol](passive), periplasmatic (BHBtppp)
   (R)-3-hydroxybutyrate [periplasm] <-> (R)-3-hydroxybutyrate [cytosol]

90. Benzamide transport via proton symport, periplasm (BZAMt2rpp)
   Benzamide [periplasm] + proton [periplasm] <-> Benzamide [cytosol] + proton [cytosol]

91. beta-glucuronidase reaction product export Benzoate, periplasmatic (BZtepp)
   benzoate [cytosol] -> benzoate [periplasm]

92. benzoate diffusion extracellular to periplasm (BZtex)
   benzoate [extracellular space] <-> benzoate [periplasm]

93. chenodeoxycholate diffusion extracellular to periplasm (C02528tex)
   chenodeoxycholate [extracellular space] <-> chenodeoxycholate [periplasm]

94. calcium(2+) diffusion extracellular to periplasm (CA2tex), EC 3.6.3.8
   calcium(2+) [extracellular space] <-> calcium(2+) [periplasm]

95. Calcium transport via proton antiport, irreversible, periplasmatic (CAt4ipp)
   calcium(2+) [periplasm] + proton [cytosol] -> calcium(2+) [cytosol] + proton [periplasm]

96. Cob(I)alamin diffusion extracellular to periplasm (CBL1tex)
   Cob(I)alamin [extracellular space] <-> Cob(I)alamin [periplasm]

97. Cob(1)alamin transport via ABC system, periplasmatic (CBL1abcpp), EC 3.6.3.33
   ATP [cytosol] + Cob(I)alamin [periplasm] + Water [cytosol] -> ADP [cytosol] + Cob(I)alamin [cytosol] + proton [cytosol] + hydrogenphosphate [cytosol]

98. Cobalamin secretion, periplasmatic (CBl1tepp)
   Cob(I)alamin [cytosol] -> Cob(I)alamin [periplasm]

99. Cob(II)alamin diffusion extracellular to periplasm (CBL2tex)
   Cob(II)alamin [extracellular space] <-> Cob(II)alamin [periplasm]

100. Cob(II)alamin transport via ABC system, periplasmatic (CBL2abcpp)
   ATP [cytosol] + Cob(II)alamin [periplasm] + Water [cytosol] -> ADP [cytosol] + Cob(II)alamin [cytosol] + proton [cytosol] + hydrogenphosphate [cytosol]

101. cadmium transport out via ABC system, periplasmatic (CD2abc1pp)
   ATP [cytosol] + Cadmium [cytosol] + Water [cytosol] -> ADP [cytosol] + Cadmium [periplasm] + proton [cytosol] + hydrogenphosphate [cytosol]

102. Cadmium diffusion extracellular to periplasm (CD2tex)
   Cadmium [extracellular space] <-> Cadmium [periplasm]

103. L-cysteinylglycine diffusion extracellular to periplasm (CGLYtex)
   L-cysteinylglycine [extracellular space] <-> L-cysteinylglycine [periplasm]

104. L-cysteinylglycine transport via ABC system, periplasmatic (CGLYabcpp)
   ATP [cytosol] + L-cysteinylglycine [periplasm] + Water [cytosol] -> ADP [cytosol] + L-cysteinylglycine [cytosol] + proton [cytosol] + hydrogenphosphate [cytosol]

105. Chloramphenicol diffusion extracellular to periplasm (CHLPHNCLtex)
   Chloramphenicol [extracellular space] <-> Chloramphenicol [periplasm]

106. Cholate diffusion extracellular to periplasm (CHOLATEtex)
   Cholate [extracellular space] <-> Cholate [periplasm]

107. Citrate diffusion extracellular to periplasm (CITtex)
   Citrate [extracellular space] <-> Citrate [periplasm]

108. citrate transport in via proton symport, periplasmatic (CITt2pp)
   Citrate [periplasm] + proton [periplasm] -> Citrate [cytosol] + proton [cytosol]

109. Citrate transport via succinate antiport, periplasmatic (CITt7pp)
   Citrate [periplasm] + Succinate [cytosol] <-> Citrate [cytosol] + Succinate [periplasm]

110. succinate transport via proton symport (2 H), periplasmatic (SUCCt2_2pp)
   2 proton [periplasm] + Succinate [periplasm] -> 2 proton [cytosol] + Succinate [cytosol]

111. Succinate transport via diffusion, periplasmatic (SUCCtpp)
   Succinate [cytosol] <-> Succinate [periplasm]

112. Succintate transport via proton symport (3 H), periplasmatic (SUCCt2_3pp)
   3 proton [periplasm] + Succinate [periplasm] -> 3 proton [cytosol] + Succinate [cytosol]

113. Succinate diffusion extracellular to periplasm (SUCCtex)
   Succinate [extracellular space] <-> Succinate [periplasm]

114. Chloride diffusion extracellular to periplasm (CLtex)
   Chloride [extracellular space] <-> Chloride [periplasm]

115. Major Facilitator(MFS) TCDB:2.A.1.14.6, periplasmatic (r2137pp)
   Chloride [periplasm] <-> Chloride [cytosol]

116. carbon dioxide diffusion extracellular to periplasm (CO2tex)
   Carbon dioxide [extracellular space] <-> Carbon dioxide [periplasm]

117. CO2 Transporter via Diffusion, periplasmatic (CO2tpp)
   Carbon dioxide [periplasm] <-> Carbon dioxide [cytosol]

118. Co2+ diffusion extracellular to periplasm (COBALT2tex)
   Co2+ [extracellular space] <-> Co2+ [periplasm]

119. cobalt transport in/out via permease (no H+), periplasmatic (COBALTt5pp)
   Co2+ [cytosol] <-> Co2+ [periplasm]

120. L-Carnitine diffusion extracellular to periplasm (CRNtex)
   L-Carnitine [extracellular space] <-> L-Carnitine [periplasm]

121. Carnitine/butyrobetaine antiporter, periplasmatic (CRNt7pp)
   L-Carnitine [periplasm] + gamma-butyrobetaine [cytosol] <-> L-Carnitine [cytosol] + gamma-butyrobetaine [periplasm]

122. gamma-butyrobetaine diffusion extracellular to periplasm (GBBTNtex)
   gamma-butyrobetaine [extracellular space] <-> gamma-butyrobetaine [periplasm]

123. cytosine diffusion extracellular to periplasm (CSNtex)
   cytosine [extracellular space] <-> cytosine [periplasm]

124. cytosine transport in via proton symport, periplasmatic (CSNt2pp)
   cytosine [periplasm] + proton [periplasm] -> cytosine [cytosol] + proton [cytosol]

125. crotonobetaine diffusion extracellular to periplasm (CTBTtex)
   crotonobetaine [extracellular space] <-> crotonobetaine [periplasm]

126. Crotonobetaine transport, periplasmatic (CTBTtpp)
   crotonobetaine [cytosol] -> crotonobetaine [periplasm]

127. Cu2+ diffusion extracellular to periplasm (CU2tex)
   Cu2+ [extracellular space] <-> Cu2+ [periplasm]

128. Copper transport via ABC system, periplasmatic (Cuabcpp)
   ATP [cytosol] + Cu2+ [periplasm] + Water [cytosol] -> ADP [cytosol] + Cu2+ [cytosol] + proton [cytosol] + hydrogenphosphate [cytosol]

129. Copper export via ATPase, periplasmatic (Cut1pp)
   ATP [cytosol] + Cu2+ [cytosol] + Water [cytosol] -> ADP [cytosol] + Cu2+ [periplasm] + proton [cytosol] + hydrogenphosphate [cytosol]

130. L-cysteine diffusion extracellular to periplasm (CYS_Ltex)
   L-cysteine [extracellular space] <-> L-cysteine [periplasm]

131. L-cysteine reversible transport via proton symport, periplasmatic (CYSt2rpp)
   L-cysteine [periplasm] + proton [periplasm] <-> L-cysteine [cytosol] + proton [cytosol]

132. Cytidine diffusion extracellular to periplasm (CYTDtex)
   Cytidine [extracellular space] <-> Cytidine [periplasm]

133. Cytidine Transport in via Proton Symport, Reversible, periplasmatic (CYTDt2rpp)
   Cytidine [periplasm] + proton [periplasm] <-> Cytidine [cytosol] + proton [cytosol]

134. Clonazepam diffusion extracellular to periplasm (CZPtex)
   Clonazepam [extracellular space] <-> Clonazepam [periplasm]

135. 2-deoxyadenosine diffusion extracellular to periplasm (DAD_2tex)
   2-deoxyadenosine [extracellular space] <-> 2-deoxyadenosine [periplasm]

136. deoxyadenosine transport in via proton symport reversible, periplasmatic (DADNt2rpp)
   2-deoxyadenosine [periplasm] + proton [periplasm] <-> 2-deoxyadenosine [cytosol] + proton [cytosol]

137. deoxycholic acid diffusion extracellular to periplasm (DCHACtex)
   deoxycholic acid [extracellular space] <-> deoxycholic acid [periplasm]

138. Deoxycytidine diffusion extracellular to periplasm (DCYTtex)
   Deoxycytidine [extracellular space] <-> Deoxycytidine [periplasm]

139. deoxycytidine transport in via proton symport reversible, periplasmatic (DCYTt2rpp)
   Deoxycytidine [periplasm] + proton [periplasm] <-> Deoxycytidine [cytosol] + proton [cytosol]

140. Gemcitabine diffusion extracellular to periplasm (DFDCYTDtex)
   Gemcitabine [extracellular space] <-> Gemcitabine [periplasm]

141. Cytidine Deaminase (Gemcitabine), periplasmatic (DFDCYTDDepp)
   Gemcitabine + Water + proton -> 2,2-Difluorodeoxyuridine + Ammonium  (periplasm)

142. 2,2-Difluorodeoxyuridine diffusion extracellular to periplasm (DFDURItex)
   2,2-Difluorodeoxyuridine [extracellular space] <-> 2,2-Difluorodeoxyuridine [periplasm]

143. glycochenodeoxycholate diffusion extracellular to periplasm (DGCHOLtex)
   glycochenodeoxycholate [extracellular space] <-> glycochenodeoxycholate [periplasm]

144. Deoxyguanosine diffusion extracellular to periplasm (DGSNtex)
   Deoxyguanosine [extracellular space] <-> Deoxyguanosine [periplasm]

145. deoxyguanosine transport in via proton symport, periplasmatic (DGSNt2pp)
   Deoxyguanosine [periplasm] + proton [periplasm] -> Deoxyguanosine [cytosol] + proton [cytosol]

146. Deoxyinosine diffusion extracellular to periplasm (DINtex)
   Deoxyinosine [extracellular space] <-> Deoxyinosine [periplasm]

147. deoxyinosine transport in via proton symport, periplasmatic (DINSt2pp)
   Deoxyinosine [periplasm] + proton [periplasm] -> Deoxyinosine [cytosol] + proton [cytosol]

148. Dimethyl sulfoxide diffusion extracellular to periplasm (DMSOtex)
   Dimethyl sulfoxide [extracellular space] <-> Dimethyl sulfoxide [periplasm]

149. Dimethyl sulfide diffusion extracellular to periplasm (DMStex)
   Dimethyl sulfide [extracellular space] <-> Dimethyl sulfide [periplasm]

150. 2-deoxy-D-ribose diffusion extracellular to periplasm (DRIBtex)
   2-deoxy-D-ribose [extracellular space] <-> 2-deoxy-D-ribose [periplasm]

151. Deoxyribose transport via ABC system, periplasmatic (DRIBabcpp)
   ATP [cytosol] + 2-deoxy-D-ribose [periplasm] + Water [cytosol] -> ADP [cytosol] + 2-deoxy-D-ribose [cytosol] + proton [cytosol] + hydrogenphosphate [cytosol]

152. Deoxyuridine diffusion extracellular to periplasm (DURItex)
   Deoxyuridine [extracellular space] <-> Deoxyuridine [periplasm]

153. deoxyuridine transport in via proton symport, periplasmatic (DURIt2pp)
   Deoxyuridine [periplasm] + proton [periplasm] -> Deoxyuridine [cytosol] + proton [cytosol]

154. etha[c] diffusion extracellular to periplasm (ETHAtex)
   Ethanolamine [extracellular space] <-> Ethanolamine [periplasm]

155. Ethanolamine transport in via proton symport, periplasmatic (ETHAt2pp)
   Ethanolamine [periplasm] + proton [periplasm] -> Ethanolamine [cytosol] + proton [cytosol]

156. ethanol diffusion extracellular to periplasm (ETOHtex)
   Ethanol [extracellular space] <-> Ethanol [periplasm]

157. ethanol reversible transport via proton symport, periplasmatic (ETOHt2rpp)
   Ethanol [periplasm] + proton [periplasm] <-> Ethanol [cytosol] + proton [cytosol]

158. 5-Fluorocytosine diffusion extracellular to periplasm (FCSNtex)
   5-Fluorocytosine [extracellular space] <-> 5-Fluorocytosine [periplasm]

159. 5-fluorocytosine transport via Faciliated Diffusion, periplasmatic (FCSNtpp)
   5-Fluorocytosine [periplasm] <-> 5-Fluorocytosine [cytosol]

160. Fe2+ diffusion extracellular to periplasm (FE2tex)
   Fe2+ [extracellular space] <-> Fe2+ [periplasm]

161. iron (II) transport via ABC system, periplasmatic (FE2abcpp)
   ATP [cytosol] + Fe2+ [periplasm] + Water [cytosol] -> ADP [cytosol] + Fe2+ [cytosol] + proton [cytosol] + hydrogenphosphate [cytosol]

162. Fe3+ diffusion extracellular to periplasm (FE3tex)
   Fe3+ [extracellular space] <-> Fe3+ [periplasm]

163. iron (III) transport via ABC system, periplasmatic (FE3abcpp), EC 3.6.3.30
   ATP [cytosol] + Fe3+ [periplasm] + Water [cytosol] -> ADP [cytosol] + Fe3+ [cytosol] + proton [cytosol] + hydrogenphosphate [cytosol]

164. Ferrichrome diffusion extracellular to periplasm (FECRMtex)
   Ferrichrome [extracellular space] <-> Ferrichrome [periplasm]

165. Ferrichrome transport via ABC module, periplasmatic (FECRMabcpp), EC 3.6.3.34
   ATP [cytosol] + Ferrichrome [periplasm] + Water [cytosol] -> ADP [cytosol] + Ferrichrome [cytosol] + proton [cytosol] + hydrogenphosphate [cytosol]

166. Formate diffusion extracellular to periplasm (FORtex)
   Formate [extracellular space] <-> Formate [periplasm]

167. formate transport in via proton symport, periplasmatic (FORt2rpp)
   Formate [periplasm] + proton [periplasm] <-> Formate [cytosol] + proton [cytosol]

168. D-Fructose diffusion extracellular to periplasm (FRUtex)
   D-Fructose [extracellular space] <-> D-Fructose [periplasm]

169. D-fructose transport via PEP:Pyr PTS, periplasmatic (FRUptspp)
   D-Fructose [periplasm] + Phosphoenolpyruvate [cytosol] -> D-Fructose 1-phosphate [cytosol] + Pyruvate [cytosol]

170. L-Fucose 1-phosphate diffusion extracellular to periplasm (FUC1P_Ltex)
   L-Fucose 1-phosphate [extracellular space] <-> L-Fucose 1-phosphate [periplasm]

171. Fucose 1-phosphate transport via phosphate antiport, periplasmatic (F1PPtpp)
   L-Fucose 1-phosphate [periplasm] + 2 hydrogenphosphate [cytosol] <-> L-Fucose 1-phosphate [cytosol] + 2 hydrogenphosphate [periplasm]

172. L-fucose diffusion extracellular to periplasm (FUC_Ltex)
   L-fucose [extracellular space] <-> L-fucose [periplasm]

173. L-fucose transport via proton symport (2 per proton), periplasmatic (FUCt2_1pp)
   2 L-fucose [periplasm] + proton [periplasm] <-> 2 L-fucose [cytosol] + proton [cytosol]

174. Fumarate diffusion extracellular to periplasm (FUMtex)
   Fumarate [extracellular space] <-> Fumarate [periplasm]

175. Fumarate transport via proton symport (2 H), periplasmatic (FUMt2_2pp)
   Fumarate [periplasm] + 2 proton [periplasm] -> Fumarate [cytosol] + 2 proton [cytosol]

176. fumarate reversible transport via symport, periplasmatic (FUMt2rpp)
   Fumarate [periplasm] + proton [periplasm] <-> Fumarate [cytosol] + proton [cytosol]

177. D-Glucose 6-phosphate diffusion extracellular to periplasm (G6Ptex)
   D-Glucose 6-phosphate [extracellular space] <-> D-Glucose 6-phosphate [periplasm]

178. Glucose-6-phosphate transport via phosphate antiport, periplasmatic (G6Pt6_2pp)
   D-Glucose 6-phosphate [periplasm] + 2 hydrogenphosphate [cytosol] -> D-Glucose 6-phosphate [cytosol] + 2 hydrogenphosphate [periplasm]

179. D-Galactonate diffusion extracellular to periplasm (GALCTN_Dtex)
   D-Galactonate [extracellular space] <-> D-Galactonate [periplasm]

180. D-galactonate transport via proton symport, reversible, periplasmatic (GALCTNt2rpp)
   D-Galactonate [periplasm] + proton [periplasm] <-> D-Galactonate [cytosol] + proton [cytosol]

181. D-Galactarate diffusion extracellular to periplasm (GALCT_Dtex)
   D-Galactarate [extracellular space] <-> D-Galactarate [periplasm]

182. galactarate transport in via proton symport, periplasmatic (GALACtpp)
   D-Galactarate [periplasm] + proton [periplasm] <-> D-Galactarate [cytosol] + proton [cytosol]

183. galactitol diffusion extracellular to periplasm (GALTtex)
   galactitol [extracellular space] <-> galactitol [periplasm]

184. Galactitol transport via PEP:Pyr PTS, periplasmatic (GALTptspp)
   galactitol [periplasm] + Phosphoenolpyruvate [cytosol] -> Galactitol 1-phosphate [cytosol] + Pyruvate [cytosol]

185. galacturonate transport in via proton symport, periplasmatic (GALURt2rpp)
   D-Galacturonate [cytosol] + proton [cytosol] <-> D-Galacturonate [periplasm] + proton [periplasm]

186. D-Galacturonate diffusion extracellular to periplasm (GALURtex)
   D-Galacturonate [extracellular space] <-> D-Galacturonate [periplasm]

187. D-Galactose diffusion extracellular to periplasm (GALtex)
   D-Galactose [extracellular space] <-> D-Galactose [periplasm]

188. D-galactose transport via ABC system, periplasmatic (GALabcpp), EC 3.6.3.17
   ATP [cytosol] + D-Galactose [periplasm] + Water [cytosol] -> ADP [cytosol] + D-Galactose [cytosol] + proton [cytosol] + hydrogenphosphate [cytosol]

189. D-Galactose Transport via Proton Symport, periplasmatic (GALt2_2pp)
   D-Galactose [periplasm] + 2 proton [periplasm] <-> D-Galactose [cytosol] + 2 proton [cytosol]

190. D-Glucosamine diffusion extracellular to periplasm (GAMtex)
   D-Glucosamine [extracellular space] <-> D-Glucosamine [periplasm]

191. D-glucosamine transport via PEP:Pyr PTS, periplasmatic (GAMptspp)
   D-Glucosamine [periplasm] + Phosphoenolpyruvate [cytosol] -> D-Glucosamine 6-phosphate [cytosol] + Pyruvate [cytosol]

192. glucosamine transport (proton symport), periplasmatic (GAMt2rpp)
   D-Glucosamine [periplasm] + proton [periplasm] <-> D-Glucosamine [cytosol] + proton [cytosol]

193. gamma-butyrobetaine transport, periplasmatic (GBBTNtpp)
   gamma-butyrobetaine [cytosol] -> gamma-butyrobetaine [periplasm]

194. glycolaldehyde diffusion extracellular to periplasm (GCALDtex)
   glycolaldehyde [extracellular space] <-> glycolaldehyde [periplasm]

195. Glycoaldehydye reversible transport, periplasmatic (GCALDtpp)
   glycolaldehyde [periplasm] <-> glycolaldehyde [cytosol]

196. Glycocholate diffusion extracellular to periplasm (GCHOLAtex)
   glycocholate [extracellular space] <-> glycocholate [periplasm]

197. D-gluconate diffusion extracellular to periplasm (GLCNtex)
   D-gluconate [extracellular space] <-> D-gluconate [periplasm]

198. D-gluconate transport via proton symport, reversible, periplasmatic (GLCNt2rpp)
   D-gluconate [periplasm] + proton [periplasm] <-> D-gluconate [cytosol] + proton [cytosol]

199. D-glucarate(2-) diffusion extracellular to periplasm (GLCRtex)
   D-glucarate(2-) [extracellular space] <-> D-glucarate(2-) [periplasm]

200. glucarate transport in via proton symport, periplasmatic (GLCRt2pp)
   D-glucarate(2-) [periplasm] + proton [periplasm] <-> D-glucarate(2-) [cytosol] + proton [cytosol]

201. D-glucuronate diffusion extracellular to periplasm (GLCURtex)
   D-glucuronate [extracellular space] <-> D-glucuronate [periplasm]

202. glucuronate transport in via proton symport, periplasmatic (GLCURt2rpp)
   D-glucuronate [periplasm] + proton [periplasm] <-> D-glucuronate [cytosol] + proton [cytosol]

203. D-glucose diffusion extracellular to periplasm (GLC_Dtex)
   D-glucose [extracellular space] <-> D-glucose [periplasm]

204. D-glucose transport via ABC system, periplasmatic (GLCabcpp), EC 3.6.3.17
   ATP [cytosol] + D-glucose [periplasm] + Water [cytosol] -> ADP [cytosol] + D-glucose [cytosol] + proton [cytosol] + hydrogenphosphate [cytosol]

205. D-glucose transport via PEP:Pyr PTS, periplasmatic (GLCptspp)
   D-glucose [periplasm] + Phosphoenolpyruvate [cytosol] -> D-Glucose 6-phosphate [cytosol] + Pyruvate [cytosol]

206. D-glucose transport in via proton symport, periplasmatic (GLCt2pp)
   D-glucose [periplasm] + proton [periplasm] -> D-glucose [cytosol] + proton [cytosol]

207. L-glutamine diffusion extracellular to periplasm (GLN_Ltex)
   L-glutamine [extracellular space] <-> L-glutamine [periplasm]

208. L-glutamine transport via ABC system, periplasmatic (GLNabcpp), EC 3.6.3.21
   ATP [cytosol] + L-glutamine [periplasm] + Water [cytosol] -> ADP [cytosol] + L-glutamine [cytosol] + proton [cytosol] + hydrogenphosphate [cytosol]

209. L-glutamate diffusion extracellular to periplasm (GLU_Ltex)
   L-glutamate [extracellular space] <-> L-glutamate [periplasm]

210. L-glutamate transport via ABC system, periplasmatic (GLUabcpp), EC 3.6.3.21
   ATP [cytosol] + L-glutamate [periplasm] + Water [cytosol] -> ADP [cytosol] + L-glutamate [cytosol] + proton [cytosol] + hydrogenphosphate [cytosol]

211. L-glutamate transport via proton symport, reversible, periplasmatic (GLUt2rpp)
   L-glutamate [periplasm] + proton [periplasm] <-> L-glutamate [cytosol] + proton [cytosol]

212. Major Facilitator (Mfs) Tcdb:2.A.18.6.3, periplasmatic (r1144pp)
   L-glutamate [periplasm] + Sodium [periplasm] -> L-glutamate [cytosol] + Sodium [cytosol]

213. Glycyl-L-asparagine diffusion extracellular to periplasm (GLYASNtex)
   Glycyl-L-asparagine [extracellular space] <-> Glycyl-L-asparagine [periplasm]

214. Glycyl-L-asparagine transport via ABC system, periplasmatic (GLYASNabcpp)
   ATP [cytosol] + Glycyl-L-asparagine [periplasm] + Water [cytosol] -> ADP [cytosol] + Glycyl-L-asparagine [cytosol] + proton [cytosol] + hydrogenphosphate [cytosol]

215. Glycyl-L-aspartate diffusion extracellular to periplasm (GLYASPtex)
   Glycyl-L-aspartate [extracellular space] <-> Glycyl-L-aspartate [periplasm]

216. Glycyl-L-aspartate transport via ABC system, periplasmatic (GLYASPabcpp)
   ATP [cytosol] + Glycyl-L-aspartate [periplasm] + Water [cytosol] -> ADP [cytosol] + Glycyl-L-aspartate [cytosol] + proton [cytosol] + hydrogenphosphate [cytosol]

217. glycine betaine diffusion extracellular to periplasm (GLYBtex)
   glycine betaine [extracellular space] <-> glycine betaine [periplasm]